One subsystem of 46503.2312 (emmamglass/PATHGENN), a genome-scale metabolic model of Parabacteroides merdae: 16 reactions and 20 genes.
The model file names no subsystems; reactions are grouped by the subsystem or pathway that their identifiers have in BiGG, VMH, KEGG or MetaCyc, so a group may be only a fragment of its pathway.
Gene identifiers with a prefix, such as oih:OB1916, appear to be sequence matches in KEGG and can belong to other species.

- (R)-S-Lactoylglutathione + H2O <=> GSH + D-Lactate + H+ in the cytosol. Glyoxalase Ii (EC 3.1.2.6), encoded by oih:OB1916 or pdi:BDI_0468.
- (R)-S-Lactoylglutathione <=> GSH + 2-Oxopropanal in the cytosol. (R)-S-Lactoylglutathione methylglyoxal-lyase (isomerizing) (EC 4.4.1.5), encoded by bcac:CGC64_16165 or haxi:HAALTHF_01000n or bfr:BF2387.
- H2O + NAD + 2-Oxopropanal <=> NADH + Pyruvate + 2 H+ in the cytosol. Aldehyde Dehydrogenase (EC 1.2.1.22, 1.2.1.23, 1.2.1.3), encoded by pdi:BDI_2087.
- ATP + Phosphate + Pyruvate => PPi + AMP + Phosphoenolpyruvate + 2 H+ in the cytosol. Ppdk (EC 2.7.9.1), encoded by pdi:BDI_1031.
- NTP + Pyruvate <=> NDP + Phosphoenolpyruvate + H+ in the cytosol. NTP:pyruvate O2-phosphotransferase (EC 2.7.1.40), encoded by pdi:BDI_3302.
- NAD + D-Lactate <=> NADH + Pyruvate + H+ in the cytosol. D-Lactate Dehydrogenase (EC 1.1.1.28), encoded by pdi:BDI_1057.
- CoA + Pyruvate <=> Acetyl-CoA + Formate in the cytosol. Pyruvate Formate Lyase (EC 2.3.1.54), encoded by pca:Pcar_1397 or pdi:BDI_3392.
- CoA + Acetyl adenylate <=> AMP + Acetyl-CoA + H+ in the cytosol. Acetyl Adenylate:Coa Acetyltransferase (EC 6.2.1.1), encoded by rch:RUM_09930 or pdi:BDI_2255.
- H2O + Acetyl-CoA => CoA + Acetate + H+ in the cytosol. Acetyl-CoA hydrolase (EC 3.1.2.1), encoded by lbi:LEPBI_I0851.
- ATP + Acetate => Acetyl adenylate + PPi in the cytosol. ATP:acetate adenylyltransferase (EC 6.2.1.1), encoded by rch:RUM_09930 or pdi:BDI_2255.
- NADP + L-Malate <=> NADPH + CO2 + Pyruvate in the cytosol. Malate Dehydrogenase (Oxaloacetate Decarboxylating) (Nadp+) (EC 1.1.1.40), encoded by pdi:BDI_1733.
- H2O + ATP + Pyruvate => Phosphate + AMP + Phosphoenolpyruvate + 3 H+ in the cytosol. ATP:pyruvate, water phosphotransferase (EC 2.7.9.2), encoded by cpor:BED41_00445.
- O2 + Phosphate + Pyruvate + H+ => Acetylphosphate + CO2 + H2O2 in the cytosol. Pyruvate:oxygen 2-oxidoreductase (phosphorylating) (EC 1.2.3.3), encoded by vbs:EGM51_17555.
- H2O + Acetylphosphate => Phosphate + Acetate + H+ in the cytosol. Acylphosphatase (EC 3.6.1.7), encoded by lng:BSQ50_06835.
- Oxaloacetate + H+ => CO2 + Pyruvate in the cytosol. Oxaloacetate Carboxy-Lyase (Pyruvate-Forming) (EC 1.1.1.38, 1.1.1.40, 4.1.1.112), encoded by parc:CI960_19640 or pdi:BDI_1670.
- H2O + NAD + L-Lactaldehyde <=> L-Lactate + NADH + 2 H+ in the cytosol. (S)-lactaldehyde:NAD+ oxidoreductase (EC 1.2.1.-, 1.2.1.21, 1.2.1.22), encoded by pdi:BDI_2087.

Subsystem: Pyruvate metabolism